AGORA2 Escherichia coli UMNK88: Phenylalanine metabolism
Organism: Escherichia coli UMNK88
26 reactions and 28 genes.

reaction | equation | compartment | EC | gene rule | PMID
3-hydroxycinnamate hydroxylase | 3-hydroxycinnamic acid + H+ + NADH + O2 => 2,3-dihydroxicinnamic acid + H2O + NAD+ | cytosol | 1.14.13.- | UMNK88_RS01975 | -
3-(3-hydroxy-phenyl)propionate hydroxylase | 3-(3-hydroxy-phenyl)propionate + H+ + NADH + O2 => 3-(2,3-Dihydroxyphenyl)propanoate + H2O + NAD+ | cytosol | 1.14.13.- | UMNK88_RS01975 | -
Cinnamate dioxygenase | trans-Cinnamate + H+ + NADH + O2 => cis-3-(3-carboxyethenyl)-3,5-cyclohexadiene-1,2-diol + NAD+ | cytosol | 1.14.12.19, 1.14.12.- | UMNK88_RS15885 or UMNK88_RS15890 | -
2,3-dihydroxycinnamate dehydrogenase | cis-3-(3-carboxyethenyl)-3,5-cyclohexadiene-1,2-diol + NAD+ => 2,3-dihydroxicinnamic acid + H+ + NADH | cytosol | 1.3.1.87 | UMNK88_RS15900 | -
3-deoxy-D-arabino-heptulosonate 7-phosphate synthetase | D-Erythrose 4-phosphate + H2O + Phosphoenolpyruvate => 2-Dehydro-3-deoxy-D-arabino-heptonate 7-phosphate + phosphate | cytosol | 4.1.2.15 | unknown gene and (UMNK88_RS16235 or UMNK88_RS10720 or UMNK88_RS03920) and unknown gene | -
3-dehydroquinate synthase | 2-Dehydro-3-deoxy-D-arabino-heptonate 7-phosphate => 3-Dehydroquinate + phosphate | cytosol | 4.2.3.4 | UMNK88_RS20650 | -
3-dehydroquinate dehydratase, irreversible | 3-Dehydroquinate => 3-Dehydroshikimate + H2O | cytosol | 4.2.1.10 | UMNK88_RS10660 | -
shikimate dehydrogenase | 3-Dehydroshikimate + H+ + NADPH <=> NADP+ + Shikimate | cytosol | 1.1.1.25 | UMNK88_RS20105 or UMNK88_RS10655 | -
shikimate kinase | ATP + Shikimate => ADP + H+ + Shikimate 5-phosphate | cytosol | 2.7.1.71 | 696406.3.4072_1.peg | -
3-phosphoshikimate 1-carboxyvinyltransferase | Phosphoenolpyruvate + Shikimate 5-phosphate <=> 5-O-(1-Carboxyvinyl)-3-phosphoshikimate + phosphate | cytosol | 2.5.1.19 | 696406.3.1027_6.peg | -
chorismate synthase | 5-O-(1-Carboxyvinyl)-3-phosphoshikimate => chorismate + phosphate | cytosol | 4.2.3.5 | 696406.3.2837_9.peg | -
chorismate mutase | chorismate => Prephenate | cytosol | 5.4.99.5 | 696406.3.3198_10_13.peg or 696406.3.3199_10_23.peg or 696406.3.501_10.peg | -
L-arogenate:2-oxoglutarate aminotransferase | L-Arogenate + Oxaloacetate <=> L-aspartate + Prephenate | cytosol | 2.6.1.57 | 696406.3.1048_21.peg or 696406.3.1805_21.peg or 696406.3.2528_20.peg or 696406.3.4794_16.peg | -
prephenate dehydratase | H+ + Prephenate => CO2 + H2O + keto-phenylpyruvate | cytosol | 4.2.1.51 | 696406.3.3198_10_13.peg | -
Phenylalanine Transaminase | 2-Oxoglutarate + L-phenylalanine <=> L-glutamate + keto-phenylpyruvate | cytosol | 2.6.1.1, 2.6.1.42, 2.6.1.5, 2.6.1.57, 2.6.1.58, 2.6.1.9 | 696406.3.1048_21.peg or 696406.3.1805_21.peg or 696406.3.2528_20.peg or 696406.3.4794_16.peg | -
2-hydroxy-6-ketonona-2,4-dienedioic acid hydrolase | H2O + 2-Hydroxy-6-oxonona-2,4-diene-1,9-dioate => H+ + 2-Oxopent-4-enoate + Succinate | cytosol | 3.7.1.- | UMNK88_RS01985 | -
2-oxopent-4-enoate hydratase | H2O + 2-Oxopent-4-enoate => 4-Hydroxy-2-oxopentanoate | cytosol | 4.2.1.80 | UMNK88_RS01990 | -
4-hydroxy-2-oxopentanoate aldolase | 4-Hydroxy-2-oxopentanoate => Acetaldehyde + Pyruvate | cytosol | 4.1.3.39 | UMNK88_RS02000 | -
2-hydroxy-6-ketononotrienedioate hydrolase | H2O + 2-hydroxy-6-ketononatrienedioate => Fumarate + H+ + 2-Oxopent-4-enoate | cytosol | 3.7.1.14 | UMNK88_RS01985 | -
Melilotate 3-monooxygenase | H+ + Melilotate + NADH + O2 => 3-(2,3-Dihydroxyphenyl)propanoate + H2O + NAD+ | cytosol | 1.14.13.4 | UMNK88_RS01975 | -
Phenylpropanoate Dioxygenase | H+ + NADH + O2 + Phenylpropanoate => cis-3-(3-carboxyethyl)-3,5-cyclohexadiene-1,2-diol + NAD+ | cytosol | 1.14.12.19 | UMNK88_RS15885 or UMNK88_RS15890 or (UMNK88_RS15905 and UMNK88_RS15895) | -
2,3-dihydroxyphenylpropionate dehydrogenase | cis-3-(3-carboxyethyl)-3,5-cyclohexadiene-1,2-diol + NAD+ => 3-(2,3-Dihydroxyphenyl)propanoate + H+ + NADH | cytosol | 1.3.1.87 | UMNK88_RS15900 | -
Phenylacetaldehyde:NAD+ Oxidoreductase Phenylalanine Metabolism Styrene Degradation | H2O + NAD+ + phenylacetaldehyde => 2 H+ + NADH + phenylacetate | cytosol | 1.2.1.5 | UMNK88_RS08830 | -
Phenylacetate Coenzyme A Ligase | ATP + CoA + phenylacetate => AMP + phenylacetyl-CoA(4-) + Diphosphate | cytosol | 6.2.1.30 | UMNK88_RS08895 | -
predicted multicomponent oxygenase/reductase subunit for phenylacetic acid degradation | H2O + O2 + phenylacetyl-CoA(4-) => cis-dihydrodiol derivative of phenylacetyl-CoA | cytosol | 1.14.13.149 | - | -
Beta-ketoadipyl-CoA thiolase | CoA + cis-dihydrodiol derivative of phenylacetyl-CoA + H2O => Acetyl-CoA + 3-hydroxyadipyl-CoA | cytosol | 2.3.1.16 | - | -

Genes: UMNK88_RS01975, 696406.3.3198_10_13.peg, 696406.3.3199_10_23.peg, 696406.3.501_10.peg, 696406.3.2837_9.peg, UMNK88_RS15885, UMNK88_RS15890, UMNK88_RS16235, UMNK88_RS10720, UMNK88_RS03920, UMNK88_RS15900, UMNK88_RS20650, UMNK88_RS10660, UMNK88_RS01985, UMNK88_RS02000, 696406.3.1048_21.peg, 696406.3.1805_21.peg, 696406.3.2528_20.peg, 696406.3.4794_16.peg, UMNK88_RS01990, UMNK88_RS08895, UMNK88_RS15905, UMNK88_RS15895, 696406.3.1027_6.peg, UMNK88_RS20105, UMNK88_RS10655, 696406.3.4072_1.peg, UMNK88_RS08830